Drug metabolism in Escherichia coli EC1737
Subsystem of AGORA2 Escherichia coli EC1737, a genome-scale metabolic model of Escherichia coli EC1737, version 2.01. It holds 184 reactions and 5 genes.

1. 1-hydroxy S-ibuprofen beta-glucuronidase
   1-hydroxy S-ibuprofen-glucuronide + H2O -> 1-hydroxy S-ibuprofen + D-glucuronate + H+  (cytosol)
   Genes: 1005539.3.2083_56.peg or 1005539.3.2084_56.peg

2. 1-OH-midazolam-glucuronide beta-glucuronidase
   1-OH-midazolam-glucuronide + H2O -> 1-OH-midazolam + D-glucuronate  (cytosol)
   Genes: 1005539.3.2083_56.peg or 1005539.3.2084_56.peg

3. 2-hydroxy-atorvastatin-acyl-glucuronide beta-glucuronidase
   2-hydroxy-atorvastatin-acyl-glucuronide + H2O -> 2-hydroxy-atorvastatin-acid / ortho-hydroxy-atorvastatin acid + D-glucuronate + H+  (cytosol)
   Genes: 1005539.3.2083_56.peg or 1005539.3.2084_56.peg

4. 2-hydroxy-atorvastatin-lactone-glucuronide beta-glucuronidase
   2-hydroxy-atorvastatin-lactone-glucuronide + H2O -> 2-hydroxy-atorvastatin-lactone / ortho-hydroxy-atorvastatin lactone + D-glucuronate  (cytosol)
   Genes: 1005539.3.2083_56.peg or 1005539.3.2084_56.peg

5. 2-hydroxy-S-ibuprofen beta-glucuronidase
   2-hydroxy S-ibuprofen-glucuronide + H2O -> 2-hydroxy-S-ibuprofen + D-glucuronate + H+  (cytosol)
   Genes: 1005539.3.2083_56.peg or 1005539.3.2084_56.peg

6. 2-Hydroxy Carbamazepine Glucuronide beta-glucuronidase
   2-Hydroxy Carbamazepine Glucuronide + H2O -> 2-Hydroxycarbamazepine + D-glucuronate  (cytosol)
   Genes: 1005539.3.2083_56.peg or 1005539.3.2084_56.peg

7. 2-Hydroxymetronidazole Glucuronide beta-glucuronidase
   2-Hydroxymetronidazole Glucuronide + H2O -> 2-Hydroxymetronidazole + D-glucuronate  (cytosol)
   Genes: 1005539.3.2083_56.peg or 1005539.3.2084_56.peg

8. 3-hydroxy S-ibuprofen beta-glucuronidase
   3-hydroxy S-ibuprofen-glucuronide + H2O -> 3-hydroxy S-ibuprofen + D-glucuronate + H+  (cytosol)
   Genes: 1005539.3.2083_56.peg or 1005539.3.2084_56.peg

9. 3-Hydroxy Carbamazepine Glucuronide beta-glucuronidase
   3-Hydroxy Carbamazepine Glucuronide + H2O -> 3-Hydroxycarbamazepine + D-glucuronate  (cytosol)
   Genes: 1005539.3.2083_56.peg or 1005539.3.2084_56.peg

10. 3-Hydroxydesloratadine Glucuronide beta-glucuronidase
   3-Hydroxydesloratadine Glucuronide + H2O -> 3-Hydroxydesloratadine + D-glucuronate  (cytosol)
   Genes: 1005539.3.2083_56.peg or 1005539.3.2084_56.peg

11. 3-Hydroxy N-Desethylamiodarone Glucuronide (3-Hydroxy_MDEA_Glc) (M15) beta-glucuronidase
   3-Hydroxy N-Desethylamiodarone Glucuronide (3-Hydroxy_MDEA_Glc) (M15) + H2O -> 3-Hydroxy N-Desethylamiodarone (3-Hydroxy_MDEA) (M8) + D-glucuronate  (cytosol)
   Genes: 1005539.3.2083_56.peg or 1005539.3.2084_56.peg

12. 3-Hydroxymorphinan O-Glucuronide beta-glucuronidase
   3-Hydroxymorphinan O-Glucuronide + H2O -> 3-Hydroxymorphinan + D-glucuronate  (cytosol)
   Genes: 1005539.3.2083_56.peg or 1005539.3.2084_56.peg

13. 4-Dehydroxytempol 1-O-Glucuronide beta-glucuronidase
   4-Dehydroxytempol 1-O-Glucuronide + H2O -> 4-Dehydroxytempol + D-glucuronate + H+  (cytosol)
   Genes: 1005539.3.2083_56.peg or 1005539.3.2084_56.peg

14. 4-OH-midazolam-glucuronide beta-glucuronidase
   4-OH-midazolam-glucuronide + H2O -> 4-OH-midazolam + D-glucuronate  (cytosol)
   Genes: 1005539.3.2083_56.peg or 1005539.3.2084_56.peg

15. 4-Hydroxydiclofenac Glucuronide beta-glucuronidase
   4-Hydroxydiclofenac Glucuronide + H2O -> 4-Hydroxydiclofenac + D-glucuronate + H+  (cytosol)
   Genes: 1005539.3.2083_56.peg or 1005539.3.2084_56.peg

16. 4-Hydroxybenzyl Ketoprofen Glucuronide beta-glucuronidase
   4-Hydroxybenzyl Ketoprofen Glucuronide + H2O -> 4-Hydroxybenzyl Ketoprofen + D-glucuronate + H+  (cytosol)
   Genes: 1005539.3.2083_56.peg or 1005539.3.2084_56.peg

17. 4-Hydroxy Levamisole Glucuronide beta-glucuronidase
   4-Hydroxy Levamisole Glucuronide + H2O -> 4-Hydroxy Levamisole (M1) + D-glucuronate  (cytosol)
   Genes: 1005539.3.2083_56.peg or 1005539.3.2084_56.peg

18. 4-Hydroxymethamphetamine Glucuronide beta-glucuronidase
   4-Hydroxymethamphetamine Glucuronide + H2O -> 4-Hydroxymethamphetamine + D-glucuronate + H+  (cytosol)
   Genes: 1005539.3.2083_56.peg or 1005539.3.2084_56.peg

19. 4-Hydroxypropranolol Glucuronide beta-glucuronidase
   4-Hydroxypropranolol Glucuronide + H2O -> 4-Hydroxypropanolol + D-glucuronate  (cytosol)
   Genes: 1005539.3.2083_56.peg or 1005539.3.2084_56.peg

20. 4-Hydroxy Triazolam Glucuronide beta-glucuronidase
   4-Hydroxy Triazolam Glucuronide + H2O -> 4-Hydroxytriazolam + D-glucuronate  (cytosol)
   Genes: 1005539.3.2083_56.peg or 1005539.3.2084_56.peg

21. 4-Hydroxyvoriconazole Glucuronide beta-glucuronidase
   4-Hydroxyvoriconazole Glucuronide + H2O -> 4-Hydroxyvoriconazole + D-glucuronate + H+  (cytosol)
   Genes: 1005539.3.2083_56.peg or 1005539.3.2084_56.peg

22. 5-hydroxy-fluvastatin-glucuronide beta-glucuronidase
   5-hydroxy-fluvastatin-glucuronide + H2O -> 5-hydroxy-fluvastatin + D-glucuronate  (cytosol)
   Genes: 1005539.3.2083_56.peg or 1005539.3.2084_56.peg

23. 5-Hydroxy-Sulfapyridine-O-Glucuronide beta-glucuronidase
   5-Hydroxy-Sulfapyridine-O-Glucuronide + H2O -> 5-Hydroxy-Sulfapyridine + D-glucuronate + H+  (cytosol)
   Genes: 1005539.3.2083_56.peg or 1005539.3.2084_56.peg

24. 6-beta-OH-gliclazide-glucuronide beta-glucuronidase
   6-beta-OH-gliclazide-glucuronide + H2O -> 6-beta-OH-gliclazide + D-glucuronate  (cytosol)
   Genes: 1005539.3.2083_56.peg or 1005539.3.2084_56.peg

25. 6-hydroxy-fluvastatin-glucuronide beta-glucuronidase
   6-hydroxy-fluvastatin-glucuronide + H2O -> 6-hydroxy-fluvastatin + D-glucuronate  (cytosol)
   Genes: 1005539.3.2083_56.peg or 1005539.3.2084_56.peg

26. 7-beta-OH-gliclazide beta-glucuronidase
   7-beta-OH-gliclazide-glucuronide + H2O -> 7-beta-OH-gliclazide + D-glucuronate  (cytosol)
   Genes: 1005539.3.2083_56.peg or 1005539.3.2084_56.peg

27. 7-hydroxy-Efavirenz Glucuronide beta-glucuronidase
   7-hydroxy-Efavirenz Glucuronide + H2O -> 7-hydroxy-Efavirenz + D-glucuronate + H+  (cytosol)
   Genes: 1005539.3.2083_56.peg or 1005539.3.2084_56.peg

28. 8 14-Dihydroxyefavirenz Glucuronide beta-glucuronidase
   8,14-Dihydroxyefavirenz Glucuronide + H2O -> 8,14-Dihydroxyefavirenz + D-glucuronate + H+  (cytosol)
   Genes: 1005539.3.2083_56.peg or 1005539.3.2084_56.peg

29. 8-hydroxy-Efavirenz Glucuronide beta-glucuronidase
   8-hydroxy-Efavirenz Glucuronide + H2O -> 8-hydroxy-Efavirenz + D-glucuronate + H+  (cytosol)
   Genes: 1005539.3.2083_56.peg or 1005539.3.2084_56.peg

30. 5-aminosalicylic acid acetylation
   5-Aminosalicylic Acid (Mesalamine) + Acetyl-CoA -> N-Acetyl-5-Aminosalicylic Acid + CoA  (cytosol)
   Genes: 1005539.3.1900_48.peg or 1005539.3.1901_48.peg

31. Acetaminophen glucuronide beta-glucuronidase
   Acetaminophen glucuronide + H2O -> acetaminophen/ paracetamol + D-glucuronate  (cytosol)
   Genes: 1005539.3.2083_56.peg or 1005539.3.2084_56.peg

32. Acetaminophen Glucuronide beta-glucuronidase
   Acetaminophen Glucuronide + H2O -> acetaminophen/ paracetamol + D-glucuronate  (cytosol)
   Genes: 1005539.3.2083_56.peg or 1005539.3.2084_56.peg

33. Acetyl 4-Aminobenzoylglycine Glucuronide beta-glucuronidase
   Acetyl 4-Aminobenzoylglycine Glucuronide + H2O -> Acetyl 4-Aminobenzoylglycine + D-glucuronate  (cytosol)
   Genes: 1005539.3.2083_56.peg or 1005539.3.2084_56.peg

34. Glycerone Phosphate Phosphohydrolase (Fostamatinib), periplasmatic
   O2 [periplasm] + R788 (Fostamatinib) [periplasm] -> CO2 [periplasm] + H+ [cytosol] + phosphate [cytosol] + R406 [periplasm]

35. 4-Hydroxyalprazolam Glucuronide beta-glucuronidase
   4-Hydroxyalprazolam Glucuronide + H2O -> 4-Hydroxyalprazolam + D-glucuronate  (cytosol)
   Genes: 1005539.3.2083_56.peg or 1005539.3.2084_56.peg

36. Alpha-Hydroxyalprazolam Glucuronide beta-glucuronidase
   Alpha-Hydroxyalprazolam Glucuronide + H2O -> Alpha-Hydroxyalprazolam + D-glucuronate  (cytosol)
   Genes: 1005539.3.2083_56.peg or 1005539.3.2084_56.peg

37. Desmethylalfentanil Glucuronide (AM14 Glucuronide) beta-glucuronidase
   Desmethylalfentanil Glucuronide (AM14 Glucuronide) + H2O -> Desmethylalfentanil (AM14) + D-glucuronate + H+  (cytosol)
   Genes: 1005539.3.2083_56.peg or 1005539.3.2084_56.peg

38. AM1c-glucuronide (cyclosporine) beta-glucuronidase
   AM1c-glucuronide (cyclosporine) + H2O -> AM1c (cyclosporine) + D-glucuronate  (cytosol)
   Genes: 1005539.3.2083_56.peg or 1005539.3.2084_56.peg

39. N-(4-Hydroxyphenyl)Propanamide Glucuronide (AM5 Glucuronide) beta-glucuronidase
   N-(4-Hydroxyphenyl)Propanamide Glucuronide (AM5 Glucuronide) + H2O -> N-(4-Hydroxyphenyl)Propanamide (AM5) + D-glucuronate + H+  (cytosol)
   Genes: 1005539.3.2083_56.peg or 1005539.3.2084_56.peg

40. Desmethylnoralfentanil Glucuronide (AM6 Glucuronide) beta-glucuronidase
   Desmethylnoralfentanil Glucuronide (AM6 Glucuronide) + H2O -> Desmethylnoralfentanil (AM6) + D-glucuronate + H+  (cytosol)
   Genes: 1005539.3.2083_56.peg or 1005539.3.2084_56.peg

41. Carboxylamiodarone Glucuronide (M19) beta-glucuronidase
   Carboxylamiodarone Glucuronide (M19) + H2O -> Carboxylamiodarone (M12) + D-glucuronate + H+  (cytosol)
   Genes: 1005539.3.2083_56.peg or 1005539.3.2084_56.peg

42. Amiodarone Glucuronide (M16) beta-glucuronidase
   Amiodarone Glucuronide (M16) + H2O -> Amiodarone + D-glucuronate + H+  (cytosol)
   Genes: 1005539.3.2083_56.peg or 1005539.3.2084_56.peg

43. Amantadine M6 Glucuronide beta-glucuronidase
   Amantadine M6 Glucuronide + H2O -> Oxidation Product Of M3 M6 + D-glucuronate  (cytosol)
   Genes: 1005539.3.2083_56.peg or 1005539.3.2084_56.peg

44. 4-Aminobenzoylglycine Glucuronide beta-glucuronidase
   4-Aminobenzoylglycine Glucuronide + H2O -> 4-Aminobenzoylglycine + D-glucuronate  (cytosol)
   Genes: 1005539.3.2083_56.peg or 1005539.3.2084_56.peg

45. atorvastatin-acyl-glucuronide / G2 beta-glucuronidase
   atorvastatin-acyl-glucuronide / G2 -> atorvastatin-lactone + D-glucuronate  (cytosol)
   Genes: 1005539.3.2083_56.peg or 1005539.3.2084_56.peg

46. atorvastatin-ether-glucuronide -G1 beta-glucuronidase
   atorvastatin-ether-glucuronide -G1 + 2 H2O -> atorvastatin-acid + 2 D-glucuronate  (cytosol)
   Genes: 1005539.3.2083_56.peg or 1005539.3.2084_56.peg

47. atorvastatin-lactone-ether-glucuronide / G3 beta-glucuronidase
   atorvastatin-lactone-ether-glucuronide / G3 + H2O -> atorvastatin-lactone + D-glucuronate  (cytosol)
   Genes: 1005539.3.2083_56.peg or 1005539.3.2084_56.peg

48. Bis-(P-Hydroxy-Phenyl)-Pyridyl-2-Methane Glucuronide beta-glucuronidase
   Bis-(P-Hydroxy-Phenyl)-Pyridyl-2-Methane Glucuronide + H2O -> (Bis-(P-Hydroxyphenyl)-Pyridyl-2-Methane + D-glucuronate + H+  (cytosol)
   Genes: 1005539.3.2083_56.peg or 1005539.3.2084_56.peg

49. BILR M10 beta-glucuronidase
   BILR M10 + H2O -> BILR 355 + D-glucuronate + H+  (cytosol)
   Genes: 1005539.3.2083_56.peg or 1005539.3.2084_56.peg

50. BILR M12 beta-glucuronidase
   BILR M12 + H2O -> BILR M7 + D-glucuronate + H+  (cytosol)
   Genes: 1005539.3.2083_56.peg or 1005539.3.2084_56.peg

51. BILR M15 beta-glucuronidase
   BILR M15 + H2O -> BILR M14 + D-glucuronate + H+  (cytosol)
   Genes: 1005539.3.2083_56.peg or 1005539.3.2084_56.peg

52. BILR M16 beta-glucuronidase
   BILR M16 + H2O -> BILR 355 + D-glucuronate + H+  (cytosol)
   Genes: 1005539.3.2083_56.peg or 1005539.3.2084_56.peg

53. Bosentan Glucuronide beta-glucuronidase
   Bosentan Glucuronide + H2O -> Bosentan + D-glucuronate + H+  (cytosol)
   Genes: 1005539.3.2083_56.peg or 1005539.3.2084_56.peg

54. Benzoic Acid Glucuronide beta-glucuronidase
   Benzoic Acid Glucuronide + H2O -> benzoate + D-glucuronate + H+  (cytosol)
   Genes: 1005539.3.2083_56.peg or 1005539.3.2084_56.peg

55. Chloramphenicol Microbiota nitroreduction, periplasmatic
   Chloramphenicol [periplasm] + H+ [cytosol] + NADPH [cytosol] <-> H2O [cytosol] + NADP+ [cytosol] + Nitrosochloramphenicol [periplasm]

56. S-carboxy ibuprofen beta-glucuronidase
   S-carboxy ibuprofen glucuronide + H2O -> S-carboxy ibuprofen + D-glucuronate + H+  (cytosol)
   Genes: 1005539.3.2083_56.peg or 1005539.3.2084_56.peg

57. Carbamazepine Glucuronide beta-glucuronidase
   Carbamazepine Glucuronide + H2O -> Carbamazepine + D-glucuronate  (cytosol)
   Genes: 1005539.3.2083_56.peg or 1005539.3.2084_56.peg

58. Cytochrome Cbb3 oxidase (Ubiquinol), periplasmatic
   4 H+ [cytosol] + 0.5 O2 [cytosol] + Ubiquinol-8 [cytosol] -> H2O [cytosol] + 4 H+ [periplasm] + Ubiquinone-8 [cytosol]

59. CD6168 Glucuronide beta-glucuronidase
   CD6168 Glucuronide + H2O -> CD6168 + D-glucuronate + 2 H+  (cytosol)
   Genes: 1005539.3.2083_56.peg or 1005539.3.2084_56.peg

60. Chloramphenicol 3-Glucuronide beta-glucuronidase
   Chloramphenicol 3-Glucuronide + H2O -> Chloramphenicol + D-glucuronate  (cytosol)
   Genes: 1005539.3.2083_56.peg or 1005539.3.2084_56.peg

61. Carboxycelecoxib Glucuronide beta-glucuronidase
   Carboxycelecoxib Glucuronide + H2O -> Carboxycelecoxib + D-glucuronate + H+  (cytosol)
   Genes: 1005539.3.2083_56.peg or 1005539.3.2084_56.peg

62. Celecoxib Glucuronide beta-glucuronidase
   Celecoxib Glucuronide + H2O -> Celecoxib + D-glucuronate  (cytosol)
   Genes: 1005539.3.2083_56.peg or 1005539.3.2084_56.peg

63. Clopidogrel Acyl-Beta-D-Glucuronide beta-glucuronidase
   Clopidogrel Acyl-Beta-D-Glucuronide + H2O -> Clopidogrel Carboxylic Acid + D-glucuronate  (cytosol)
   Genes: 1005539.3.2083_56.peg or 1005539.3.2084_56.peg

64. cerivastatin-M1-glucuronide beta-glucuronidase
   cerivastatin-M1-glucuronide + H2O -> cerivastatin-M1 + D-glucuronate  (cytosol)
   Genes: 1005539.3.2083_56.peg or 1005539.3.2084_56.peg

65. cerivastatin-M23-glucuronide beta-glucuronidase
   cerivastatin-M23-glucuronide + H2O -> cerivastatin-M23 + D-glucuronate  (cytosol)
   Genes: 1005539.3.2083_56.peg or 1005539.3.2084_56.peg

66. Clonazepam Microbiota nitroreduction, periplasmatic
   Clonazepam [periplasm] + 3 H+ [cytosol] + 3 NADPH [cytosol] <-> 7-Aminoclonazepam [periplasm] + 2 H2O [cytosol] + 3 NADP+ [cytosol]

67. Deaminated Amiodarone Glucuronide (M14) beta-glucuronidase
   Deaminated Amiodarone Glucuronide (M14) + H2O -> Deaminated Amiodarone (M5) + D-glucuronate  (cytosol)
   Genes: 1005539.3.2083_56.peg or 1005539.3.2084_56.peg

68. Diclofenac Acyl Glucuronide beta-glucuronidase
   Diclofenac Acyl Glucuronide + H2O -> Diclofenac + D-glucuronate + H+  (cytosol)
   Genes: 1005539.3.2083_56.peg or 1005539.3.2084_56.peg

69. Di-N-Desethylamiodarone Glucuronide Conjugate (DDEA_Glc) beta-glucuronidase
   Di-N-Desethylamiodarone Glucuronide Conjugate (DDEA_Glc) + H2O -> Di-N-Desethylamiodarone (DDEA) + D-glucuronate  (cytosol)
   Genes: 1005539.3.2083_56.peg or 1005539.3.2084_56.peg

70. Desmethylastemozole Glucuronide beta-glucuronidase
   Desmethylastemozole Glucuronide + H2O -> Desmethylastemizole + D-glucuronate  (cytosol)
   Genes: 1005539.3.2083_56.peg or 1005539.3.2084_56.peg

71. Digoxin 16-Glucuronide beta-glucuronidase
   Digoxin 16-Glucuronide + H2O -> Digoxin + D-glucuronate + H+  (cytosol)
   Genes: 1005539.3.2083_56.peg or 1005539.3.2084_56.peg

72. Deleobuvir Glucuronide beta-glucuronidase
   Deleobuvir Glucuronide + H2O -> Deleobuvir + D-glucuronate + 2 H+  (cytosol)
   Genes: 1005539.3.2083_56.peg or 1005539.3.2084_56.peg

73. Donepezil Metabolite M11 beta-glucuronidase
   Donepezil Metabolite M11 + H2O -> 6-O-Desmethyldonepezil + D-glucuronate  (cytosol)
   Genes: 1005539.3.2083_56.peg or 1005539.3.2084_56.peg

74. Donepezil Metabolite M12 beta-glucuronidase
   Donepezil Metabolite M12 + H2O -> 5-O-Desmethyl Donepezil + D-glucuronate  (cytosol)
   Genes: 1005539.3.2083_56.peg or 1005539.3.2084_56.peg

75. Donepezil Metabolite M13 beta-glucuronidase
   Donepezil Metabolite M13 + H2O -> Donepezil Metabolite M9 + D-glucuronate  (cytosol)
   Genes: 1005539.3.2083_56.peg or 1005539.3.2084_56.peg

76. Donepezil Metabolite M14 beta-glucuronidase
   Donepezil Metabolite M14 + H2O -> Donepezil Metabolite M9 + D-glucuronate  (cytosol)
   Genes: 1005539.3.2083_56.peg or 1005539.3.2084_56.peg

77. Etravarine Dihydroxylated Glucuronide beta-glucuronidase
   Etravarine Dihydroxylated Glucuronide + H2O -> Etravarine Dihydroxylated (M4, M5, M6) + D-glucuronate + H+  (cytosol)
   Genes: 1005539.3.2083_56.peg or 1005539.3.2084_56.peg

78. Dihydroxyvoriconazole Glucuronide beta-glucuronidase
   Dihydroxyvoriconazole Glucuronide + H2O -> Dihydroxyvoriconazole + D-glucuronate + H+  (cytosol)
   Genes: 1005539.3.2083_56.peg or 1005539.3.2084_56.peg

79. Dextrorphan O-Glucuronide beta-glucuronidase
   Dextrorphan O-Glucuronide + H2O -> Dextrorphan + D-glucuronate + H+  (cytosol)
   Genes: 1005539.3.2083_56.peg or 1005539.3.2084_56.peg

80. Efavirenz Glucuronide beta-glucuronidase
   Efavirenz Glucuronide + H2O -> Efavirenz + D-glucuronate + H+  (cytosol)
   Genes: 1005539.3.2083_56.peg or 1005539.3.2084_56.peg

81. Eltrombopag Glucuronide (M2) beta-glucuronidase
   Eltrombopag Glucuronide (M2) + H2O -> Eltrombopag + D-glucuronate + H+  (cytosol)
   Genes: 1005539.3.2083_56.peg or 1005539.3.2084_56.peg

82. Eltrombopag M4 (Glucuronide Conjugate) beta-glucuronidase
   Eltrombopag M4 (Glucuronide Conjugate) + H2O -> D-glucuronate + H+ + Sb_Y (Intermediate Of M4)  (cytosol)
   Genes: 1005539.3.2083_56.peg or 1005539.3.2084_56.peg

83. Estradiol-17-glucuronide beta-glucuronidase
   17beta-estradiol 3-glucosiduronic acid + H2O -> Estradiol c + D-glucuronate + H+  (cytosol)
   Genes: 1005539.3.2083_56.peg or 1005539.3.2084_56.peg

84. Estriol-16-glucuronide beta-glucuronidase
   16-Glucuronide-estriol + H2O -> Estriol c + D-glucuronate + H+  (cytosol)
   Genes: 1005539.3.2083_56.peg or 1005539.3.2084_56.peg

85. Estrone-3-glucuronide beta-glucuronidase
   estrone 3-glucosiduronic acid + H2O -> Estrone cytosol + D-glucuronate + H+  (cytosol)
   Genes: 1005539.3.2083_56.peg or 1005539.3.2084_56.peg

86. Ezetimibe Glucuronide beta-glucuronidase
   Ezetimibe Glucuronide + H2O -> Ezetimibe + D-glucuronate  (cytosol)
   Genes: 1005539.3.2083_56.peg or 1005539.3.2084_56.peg

87. Cytosine Deaminase (5-Fluorocytosine)
   5-Fluorocytosine + H2O + H+ -> 5-Fluorouracil + Ammonium  (cytosol)
   Genes: 1005539.3.371.peg

88. Cytosine Deaminase (5-Fluorocytosine), periplasmatic
   5-Fluorocytosine + H2O + H+ -> 5-Fluorouracil + Ammonium  (periplasm)

89. fluvstatin-glucuronide beta-glucuronidase
   fluvstatin-glucuronide + H2O -> fluvastatin + D-glucuronate  (cytosol)
   Genes: 1005539.3.2083_56.peg or 1005539.3.2084_56.peg

90. des-isopropyl-dihydro-fluvastatin-tetranor-glucuronide beta-glucuronidase
   des-isopropyl-dihydro-fluvastatin-tetranor-glucuronide + H2O -> des-isopropyl-dihydro-fluvastatin-tetranor + D-glucuronate  (cytosol)
   Genes: 1005539.3.2083_56.peg or 1005539.3.2084_56.peg

91. Galantamine Glucuronide beta-glucuronidase
   Galantamine Glucuronide + H2O -> D-glucuronate + Galantamine  (cytosol)
   Genes: 1005539.3.2083_56.peg or 1005539.3.2084_56.peg

92. Gemfibrozil 1-O-Beta-Glucuronide beta-glucuronidase
   Gemfibrozil 1-O-Beta-Glucuronide + H2O -> D-glucuronate + Gemfibrozil + H+  (cytosol)
   Genes: 1005539.3.2083_56.peg or 1005539.3.2084_56.peg

93. M3 Glucuronide beta-glucuronidase
   M3 Glucuronide + H2O -> D-glucuronate + Gemfibrozil M3 (Benzoic Acid Metabolite) + H+  (cytosol)
   Genes: 1005539.3.2083_56.peg or 1005539.3.2084_56.peg

94. M2 Glucuronide beta-glucuronidase
   M2 Glucuronide + H2O -> D-glucuronate + Gemfibrozil M2 (Benzyl Alcohol Metabolite) + H+  (cytosol)
   Genes: 1005539.3.2083_56.peg or 1005539.3.2084_56.peg

95. M1 Glucuronide beta-glucuronidase
   M1 Glucuronide + H2O -> D-glucuronate + Gemfibrozil M1 (4-Ring Hydroxylated Metabolite) + H+  (cytosol)
   Genes: 1005539.3.2083_56.peg or 1005539.3.2084_56.peg

96. glucuronide-thiomethyl-acetaminophen conjugate beta-glucuronidase
   glucuronide-thiomethyl-acetaminophen conjugate + H2O -> D-glucuronate + thiomethyl-conjugate-acetaminophen  (cytosol)
   Genes: 1005539.3.2083_56.peg or 1005539.3.2084_56.peg

97. H+/K+ Gastric/Non-Gastric P-ATPase And ABC ATPase, periplasmatic, EC 3.6.3.10, 3.6.3.12
   ATP [cytosol] + H2O [cytosol] + potassium [periplasm] -> ADP [cytosol] + H+ [periplasm] + potassium [cytosol] + phosphate [cytosol]

98. Hesperetin 3 7-Diglucuronide beta-glucuronidase
   H2O + Hesperetin 3,7-Diglucuronide -> D-glucuronate + Hesperetin 7-O-Glucuronide (Aglycone Of Hesperidin)  (cytosol)
   Genes: 1005539.3.2083_56.peg or 1005539.3.2084_56.peg

99. Hesperetin 7-O-Glucuronide (Aglycone Of Hesperidin) beta-glucuronidase
   H2O + Hesperetin 7-O-Glucuronide (Aglycone Of Hesperidin) -> D-glucuronate + Hesperetin  (cytosol)
   Genes: 1005539.3.2083_56.peg or 1005539.3.2084_56.peg

100. Hesperetin 3 7-Diglucuronide beta-glucuronidase
   H2O + Hesperetin 3,7-Diglucuronide -> D-glucuronate + Hesperetin 3-O-Glucuronide (Aglycone Of Hesperidin)  (cytosol)
   Genes: 1005539.3.2083_56.peg or 1005539.3.2084_56.peg

101. Hesperetin 3-O-Glucuronide (Aglycone Of Hesperidin) beta-glucuronidase
   H2O + Hesperetin 3-O-Glucuronide (Aglycone Of Hesperidin) -> D-glucuronate + Hesperetin  (cytosol)
   Genes: 1005539.3.2083_56.peg or 1005539.3.2084_56.peg

102. Hesperetin 3-O-Glucuronide 7-Sulfate beta-glucuronidase
   H2O + Hesperetin 3-O-Glucuronide 7-Sulfate -> D-glucuronate + H+ + Hesperetin 7-O-Sulfate  (cytosol)
   Genes: 1005539.3.2083_56.peg or 1005539.3.2084_56.peg

103. Hesperetin 7-O-Glucuronide 3-Sulfate beta-glucuronidase
   H2O + Hesperetin 7-O-Glucuronide 3-Sulfate -> D-glucuronate + H+ + Hesperetin 3-O-Sulfate  (cytosol)
   Genes: 1005539.3.2083_56.peg or 1005539.3.2084_56.peg

104. ibuprofen acyl glucuronide beta-glucuronidase
   H2O + ibuprofen acyl glucuronide -> D-glucuronate + H+ + ibuprofen-S  (cytosol)
   Genes: 1005539.3.2083_56.peg or 1005539.3.2084_56.peg

105. Indomethacin Glucuronide beta-glucuronidase
   H2O + Indomethacin Glucuronide -> D-glucuronate + H+ + Indomethacin  (cytosol)
   Genes: 1005539.3.2083_56.peg or 1005539.3.2084_56.peg

106. Indanyl Glucuronide M1 beta-glucuronidase
   H2O + Indanyl Glucuronide M1 -> D-glucuronate + H+ + Indinavir  (cytosol)
   Genes: 1005539.3.2083_56.peg or 1005539.3.2084_56.peg

107. 5-aminosalicylic acid acetylation
   Acetyl-CoA + Isoniazid <-> N-Acetylisoniazid + CoA  (cytosol)
   Genes: 1005539.3.1900_48.peg or 1005539.3.1901_48.peg

108. Isosorbide 5-Mononitrate 2-Beta-D-Glucuronide beta-glucuronidase
   H2O + Isosorbide 5-Mononitrate 2-Beta-D-Glucuronide -> D-glucuronate + Isosorbide 5-Mononitrate  (cytosol)
   Genes: 1005539.3.2083_56.peg or 1005539.3.2084_56.peg

109. Ketoprofen Glucuronide beta-glucuronidase
   H2O + Ketoprofen Glucuronide -> D-glucuronate + H+ + Ketoprofen (2-(3-Benzoylphenyl)Propionic Acid)  (cytosol)
   Genes: 1005539.3.2083_56.peg or 1005539.3.2084_56.peg

110. Losartan-N1-glucuronide beta-glucuronidase
   H2O + Losartan-N1-glucuronide -> D-glucuronate + H+ + Losartan  (cytosol)
   Genes: 1005539.3.2083_56.peg or 1005539.3.2084_56.peg

111. Losartan-M4 (glucuronide derivative) beta-glucuronidase
   H2O + Losartan-M4 (glucuronide derivative) -> D-glucuronate + H+ + Losartan-E3174/ losartan-M6  (cytosol)
   Genes: 1005539.3.2083_56.peg or 1005539.3.2084_56.peg

112. Losartan-N2-glucuronide / Losartan-M7 beta-glucuronidase
   H2O + Losartan-N2-glucuronide / Losartan-M7 -> D-glucuronate + H+ + Losartan  (cytosol)
   Genes: 1005539.3.2083_56.peg or 1005539.3.2084_56.peg

113. Midazolam-glucuronide beta-glucuronidase
   H2O + Midazolam-Glucuronide -> D-glucuronate + H+ + Midazolam  (cytosol)
   Genes: 1005539.3.2083_56.peg or 1005539.3.2084_56.peg

114. Midazolam Glucuronide beta-glucuronidase
   H2O + Midazolam Glucuronide -> D-glucuronate + Midazolam  (cytosol)
   Genes: 1005539.3.2083_56.peg or 1005539.3.2084_56.peg

115. Misonidazole Glucuronide beta-glucuronidase
   H2O + Misonidazole Glucuronide -> D-glucuronate + Misonidazole  (cytosol)
   Genes: 1005539.3.2083_56.peg or 1005539.3.2084_56.peg

116. Morphine 3-Glucuronide beta-glucuronidase
   H2O + Morphine 3-Glucuronide -> D-glucuronate + H+ + Morphine  (cytosol)
   Genes: 1005539.3.2083_56.peg or 1005539.3.2084_56.peg

117. Morphine 6-Glucuronide beta-glucuronidase
   H2O + Morphine 6-Glucuronide -> D-glucuronate + H+ + Morphine  (cytosol)
   Genes: 1005539.3.2083_56.peg or 1005539.3.2084_56.peg

118. Metronidazole Beta-D-Glucuronide beta-glucuronidase
   H2O + Metronidazole Beta-D-Glucuronide -> D-glucuronate + Metronidazole  (cytosol)
   Genes: 1005539.3.2083_56.peg or 1005539.3.2084_56.peg

119. Nisoldipine (M5) Glucuronide beta-glucuronidase
   H2O + Nisoldipine (M5) Glucuronide -> D-glucuronate + H+ + Nisoldipine (M5)  (cytosol)
   Genes: 1005539.3.2083_56.peg or 1005539.3.2084_56.peg

120. Norverapamil Glucuronide beta-glucuronidase
   H2O + H+ + Norverapamil Glucuronide -> D-glucuronate + Norverapamil  (cytosol)
   Genes: 1005539.3.2083_56.peg or 1005539.3.2084_56.peg

121. beta-glucuronidase reaction product export Norverapamil, periplasmatic
   Norverapamil [cytosol] -> Norverapamil [periplasm]

122. Nitrazepam Microbiota nitroreduction, periplasmatic
   3 H+ [periplasm] + 3 NADPH [cytosol] + Nitrazepam, Benzalin, Neozepam [periplasm] <-> 7-Amino Nitrozepam [periplasm] + 2 H2O [periplasm] + 3 NADP+ [cytosol]

123. N-Hydroxylated Phenacetin Glucuronide beta-glucuronidase
   N-Hydroxylated Phenacetin Glucuronide + H2O -> N-Hydroxylated Phenacetin + D-glucuronate  (cytosol)
   Genes: 1005539.3.2083_56.peg or 1005539.3.2084_56.peg

124. O-Desmethylepigalantamine Glucuronide beta-glucuronidase
   H2O + O-Desmethylepigalantamine Glucuronide -> D-glucuronate + O-Desmethylepigalantamine  (cytosol)
   Genes: 1005539.3.2083_56.peg or 1005539.3.2084_56.peg

125. O-Desmethylgalantamine Glucuronide beta-glucuronidase
   H2O + O-Desmethylgalantamine Glucuronide -> D-glucuronate + O-Desmethylgalantamine  (cytosol)
   Genes: 1005539.3.2083_56.peg or 1005539.3.2084_56.peg

126. Etravarine Monohydroxylated Glucuronide (M7) beta-glucuronidase
   H2O + Etravarine Monohydroxylated Glucuronide (M7) -> D-glucuronate + H+ + Etravarine Monohydroxylated (M1, M2, M3)  (cytosol)
   Genes: 1005539.3.2083_56.peg or 1005539.3.2084_56.peg

127. Phenobarbital O-Glucuronide beta-glucuronidase
   H2O + Phenobarbital O-Glucuronide -> D-glucuronate + P-Hydroxyphenobarbital  (cytosol)
   Genes: 1005539.3.2083_56.peg or 1005539.3.2084_56.peg

128. 3-(3-Hydroxyphenyl)Propionate Glucuronide beta-glucuronidase
   H2O + 3-(3-Hydroxyphenyl)Propionate Glucuronide -> D-glucuronate + p-hydroxyphenylpropionic acid  (cytosol)
   Genes: 1005539.3.2083_56.peg or 1005539.3.2084_56.peg

129. Phenacetin Glucuronide beta-glucuronidase
   H2O + Phenacetin Glucuronide -> N-Hydroxylated Phenacetin + D-glucuronate  (cytosol)
   Genes: 1005539.3.2083_56.peg or 1005539.3.2084_56.peg

130. Probenecid Acyl Beta-D-Glucuronide beta-glucuronidase
   H2O + Probenecid Acyl Beta-D-Glucuronide -> D-glucuronate + H+ + Probenecid  (cytosol)
   Genes: 1005539.3.2083_56.peg or 1005539.3.2084_56.peg

131. Prontosil Glucuronide beta-glucuronidase
   H2O + Prontosil Glucuronide -> D-glucuronate + Prontosil  (cytosol)
   Genes: 1005539.3.2083_56.peg or 1005539.3.2084_56.peg

132. Propranolol Glucuronide beta-glucuronidase
   H2O + Propranolol Glucuronide -> D-glucuronate + Propranolol  (cytosol)
   Genes: 1005539.3.2083_56.peg or 1005539.3.2084_56.peg

133. Paroxetine Mii Glucuronide beta-glucuronidase
   H2O + Paroxetine Mii Glucuronide -> D-glucuronate + H+ + Paroxetine Mii  (cytosol)
   Genes: 1005539.3.2083_56.peg or 1005539.3.2084_56.peg

134. Paroxetine Mi Glucuronide beta-glucuronidase
   H2O + Paroxetine Mi Glucuronide -> D-glucuronate + H+ + Paroxetine Mi  (cytosol)
   Genes: 1005539.3.2083_56.peg or 1005539.3.2084_56.peg

135. pitavastatin-glucuronide beta-glucuronidase
   2 H2O + pitavastatin-glucuronide -> 2 D-glucuronate + 2 H+ + pitavastatin  (cytosol)
   Genes: 1005539.3.2083_56.peg or 1005539.3.2084_56.peg

136. pravastatin glucuronide beta-glucuronidase
   H2O + pravastatin glucuronide -> D-glucuronate + pravastatin  (cytosol)
   Genes: 1005539.3.2083_56.peg or 1005539.3.2084_56.peg

137. Lactam N-Glucuronide Of R406 beta-glucuronidase
   H2O + Lactam N-Glucuronide Of R406 -> D-glucuronate + H+ + R406  (cytosol)
   Genes: 1005539.3.2083_56.peg or 1005539.3.2084_56.peg

138. Glucuronide R529 beta-glucuronidase
   H2O + Glucuronide R529 -> D-glucuronate + H+ + R529  (cytosol)
   Genes: 1005539.3.2083_56.peg or 1005539.3.2084_56.peg

139. Regorafenib-glucuronide beta-glucuronidase
   H2O + regorafenib-N-ß-glucuronide -> D-glucuronate + H+ + Regorafenib  (cytosol)
   Genes: 1005539.3.2083_56.peg or 1005539.3.2084_56.peg

140. Repaglinide Acyl-Beta-D-Glucuronide beta-glucuronidase
   H2O + Repaglinide Acyl-Beta-D-Glucuronide -> D-glucuronate + H+ + Repaglinide  (cytosol)
   Genes: 1005539.3.2083_56.peg or 1005539.3.2084_56.peg

141. SKF 104557 Carbamyl Glucuronide beta-glucuronidase
   H2O + SKF 104557 Carbamyl Glucuronide -> CO2 + D-glucuronate + H+ + SKF 104557 (N-Despropyl Ropinirole)  (cytosol)
   Genes: 1005539.3.2083_56.peg or 1005539.3.2084_56.peg

142. SKF 96990 Glucuronide beta-glucuronidase
   H2O + SKF 96990 Glucuronide -> D-glucuronate + SKF 96990  (cytosol)
   Genes: 1005539.3.2083_56.peg or 1005539.3.2084_56.peg

143. SKF 89124 Glucuronide beta-glucuronidase
   H2O + SKF 89124 Glucuronide -> D-glucuronate + Hydroxy Ropinirole  (cytosol)
   Genes: 1005539.3.2083_56.peg or 1005539.3.2084_56.peg

144. rosuvastatin-glucuronide beta-glucuronidase
   2 H2O + rosuvastatin-glucuronide -> 2 D-glucuronate + 2 H+ + rosuvastatin  (cytosol)
   Genes: 1005539.3.2083_56.peg or 1005539.3.2084_56.peg

145. R-6-Hydroxywarfarin Glucuronate beta-glucuronidase
   R-6-Hydroxywarfarin Glucuronate + H2O -> R-6-Hydroxywarfarin + D-glucuronate + 2 H+  (cytosol)
   Genes: 1005539.3.2083_56.peg or 1005539.3.2084_56.peg

146. R-7-Hydroxy Warfarin Glucuronate beta-glucuronidase
   R-7-Hydroxy Warfarin Glucuronate + H2O -> R-7-Hydroxywarfarin + D-glucuronate + 2 H+  (cytosol)
   Genes: 1005539.3.2083_56.peg or 1005539.3.2084_56.peg

147. R-8-Hydroxywarfarin Glucuronate beta-glucuronidase
   R-8-Hydroxywarfarin Glucuronate + H2O -> R-8-Hydroxywarfarin + D-glucuronate + 2 H+  (cytosol)
   Genes: 1005539.3.2083_56.peg or 1005539.3.2084_56.peg

148. SCH 488128 beta-glucuronidase
   H2O + SCH 488128 -> Ezetimibe + D-glucuronate  (cytosol)
   Genes: 1005539.3.2083_56.peg or 1005539.3.2084_56.peg

149. SCH 57871 Glucuronide beta-glucuronidase
   H2O + SCH 57871 Glucuronide -> D-glucuronate + SCH 57871  (cytosol)
   Genes: 1005539.3.2083_56.peg or 1005539.3.2084_56.peg

150. Selenate reductase (2-demethylmenaquinone), periplasmatic
   2-Demethylmenaquinol 8 [cytosol] + selenate [periplasm] -> 2-Demethylmenaquinone 8 [cytosol] + H2O [periplasm] + selenite [periplasm]

151. Selenate reductase (Menaquinol), periplasmatic
   Menaquinol 8 [cytosol] + selenate [periplasm] -> H2O [periplasm] + Menaquinone 8 [cytosol] + selenite [periplasm]

152. Nw 1689 Acyl Glucuronide beta-glucuronidase
   H2O + Nw 1689 Acyl Glucuronide -> D-glucuronate + H+ + Nw 1689 (N-Dealkylated Safinamide)  (cytosol)
   Genes: 1005539.3.2083_56.peg or 1005539.3.2084_56.peg

153. Sulfathiazole Glucuronide beta-glucuronidase
   H2O + Sulfathiazole Glucuronide -> D-glucuronate + Sulfathiazole  (cytosol)
   Genes: 1005539.3.2083_56.peg or 1005539.3.2084_56.peg

154. simvastatin-acyl-glucuronide beta-glucuronidase
   H2O + simvastatin-acyl-glucuronide -> D-glucuronate + H+ + simvastatin dihydroxy acid form  (cytosol)
   Genes: 1005539.3.2083_56.peg or 1005539.3.2084_56.peg

155. 2-Sulfamoylacetylphenol Glucuronide beta-glucuronidase
   H2O + 2-Sulfamoylacetylphenol Glucuronide -> D-glucuronate + H+ + 2-Sulfamoylacetylphenol  (cytosol)
   Genes: 1005539.3.2083_56.peg or 1005539.3.2084_56.peg

156. SN38 glucuronide beta-glucuronidase
   H2O + SN38 glucuronide -> D-glucuronate + H+ + SN-38  (cytosol)
   Genes: 1005539.3.2083_56.peg or 1005539.3.2084_56.peg

157. Sulfinpyrazone Glucuronide beta-glucuronidase
   H2O + Sulfinpyrazone Glucuronide -> D-glucuronate + Sulfinpyrazone  (cytosol)
   Genes: 1005539.3.2083_56.peg or 1005539.3.2084_56.peg

158. Sulfinpyrazone Sulfone Glucuronide beta-glucuronidase
   H2O + Sulfinpyrazone Sulfone Glucuronide -> D-glucuronate + Sulfinpyrazone Sulfone  (cytosol)
   Genes: 1005539.3.2083_56.peg or 1005539.3.2084_56.peg

159. Sitagliptin M3 (Ether Glucuronide Conjugate Of A Hydroxylated Derivative) beta-glucuronidase
   H2O + Sitagliptin M3 (Ether Glucuronide Conjugate Of A Hydroxylated Derivative) -> D-glucuronate + Sitagliptin  (cytosol)
   Genes: 1005539.3.2083_56.peg or 1005539.3.2084_56.peg

160. Sitagliptin M4 (N-Carbomyl Glucuronide Conjugate) beta-glucuronidase
   H2O + H+ + Sitagliptin M4 (N-Carbomyl Glucuronide Conjugate) -> CO2 + D-glucuronate + Sitagliptin  (cytosol)
   Genes: 1005539.3.2083_56.peg or 1005539.3.2084_56.peg

161. S-4-Hydroxywarfarin Glucuronate beta-glucuronidase
   S-4-Hydroxywarfarin Glucuronate + H2O -> S-4-Hydroxywarfarin + D-glucuronate + 2 H+  (cytosol)
   Genes: 1005539.3.2083_56.peg or 1005539.3.2084_56.peg

162. S-6-Hydroxywarfarin Glucuronate beta-glucuronidase
   S-6-Hydroxywarfarin Glucuronate + H2O -> S-6-Hydroxywarfarin + D-glucuronate + 2 H+  (cytosol)
   Genes: 1005539.3.2083_56.peg or 1005539.3.2084_56.peg

163. N-(2-Methyl-3-Chlorophenyl)-Anthranilic Acid beta-glucuronidase
   H2O + N-(2-Methyl-3-Chlorophenyl)-Anthranilic Acid -> D-glucuronate + H+ + Tolfenamic Acid  (cytosol)
   Genes: 1005539.3.2083_56.peg or 1005539.3.2084_56.peg

164. Troglitazone Glucuronide beta-glucuronidase
   H2O + Troglitazone Glucuronide -> D-glucuronate + Troglitazone  (cytosol)
   Genes: 1005539.3.2083_56.peg or 1005539.3.2084_56.peg

165. NAD(P) transhydrogenase, periplasmatic, EC 1.6.1.1
   2 H+ [periplasm] + NADH [cytosol] + NADP+ [cytosol] -> 2 H+ [cytosol] + NAD+ [cytosol] + NADPH [cytosol]

166. N-(2-Hydroxymethyl-3-Chlorophenyl)-Anthranilic Acid beta-glucuronidase
   H2O + N-(2-Hydroxymethyl-3-Chlorophenyl)-Anthranilic Acid -> D-glucuronate + H+ + Tolfenamic Acid 2  (cytosol)
   Genes: 1005539.3.2083_56.peg or 1005539.3.2084_56.peg

167. N-(2-Hydroxymethyl-3-Chloro-4-Hydroxyphenyl)-Anthranilic Acid beta-glucuronidase
   H2O + N-(2-Hydroxymethyl-3-Chloro-4-Hydroxyphenyl)-Anthranilic Acid -> D-glucuronate + H+ + Tolfenamic Acid 2A  (cytosol)
   Genes: 1005539.3.2083_56.peg or 1005539.3.2084_56.peg

168. N-(2-Formyl-3-Chlorophenyl) Anthranilic Acid beta-glucuronidase
   H2O + N-(2-Formyl-3-Chlorophenyl) Anthranilic Acid -> D-glucuronate + H+ + Tolfenamic Acid 3  (cytosol)
   Genes: 1005539.3.2083_56.peg or 1005539.3.2084_56.peg

169. Tolfenamic Acid M4A beta-glucuronidase
   H2O + Tolfenamic Acid M4A -> D-glucuronate + H+ + Tolfenamic Acid 1A  (cytosol)
   Genes: 1005539.3.2083_56.peg or 1005539.3.2084_56.peg

170. N-(2-Methyl-3- Chloro-4-Hydroxyphenyl)-Anthranilic Acid beta-glucuronidase
   H2O + N-(2-Methyl-3- Chloro-4-Hydroxyphenyl)-Anthranilic Acid -> D-glucuronate + H+ + Tolfenamic Acid 1A  (cytosol)
   Genes: 1005539.3.2083_56.peg or 1005539.3.2084_56.peg

171. Tolfenamic Acid M5A beta-glucuronidase
   H2O + Tolfenamic Acid M5A -> D-glucuronate + Tolfenamic Acid 1B  (cytosol)
   Genes: 1005539.3.2083_56.peg or 1005539.3.2084_56.peg

172. Tolfenamic Acid M5B beta-glucuronidase
   H2O + Tolfenamic Acid M5B -> D-glucuronate + N-(2-Methyl-3-Chloro-5-Hydroxyphenyl)-Anthranilic Acid  (cytosol)
   Genes: 1005539.3.2083_56.peg or 1005539.3.2084_56.peg

173. N-(2-Methyl-3-Chloro-5-Hydroxyphenyl)-Anthranilic Acid beta-glucuronidase
   H2O + N-(2-Methyl-3-Chloro-5-Hydroxyphenyl)-Anthranilic Acid -> D-glucuronate + H+ + Tolfenamic Acid 1B  (cytosol)
   Genes: 1005539.3.2083_56.peg or 1005539.3.2084_56.peg

174. N-(2-Carboxy-3-Chlorophenyl)-Anthranilic Acid beta-glucuronidase
   H2O + N-(2-Carboxy-3-Chlorophenyl)-Anthranilic Acid -> D-glucuronate + H+ + Tolfenamic Acid 4  (cytosol)
   Genes: 1005539.3.2083_56.peg or 1005539.3.2084_56.peg

175. N-(2-Methyl-3-Chloro-4-Metoxyphenyl)-Anthranilic Acid beta-glucuronidase
   H2O + N-(2-Methyl-3-Chloro-4-Metoxyphenyl)-Anthranilic Acid -> D-glucuronate + H+ + Tolfenamic Acid 1X  (cytosol)
   Genes: 1005539.3.2083_56.peg or 1005539.3.2084_56.peg

176. Telmisartan Glucuronide beta-glucuronidase
   H2O + Telmisartan Glucuronide -> D-glucuronate + H+ + Telmisartan  (cytosol)
   Genes: 1005539.3.2083_56.peg or 1005539.3.2084_56.peg

177. Tolcapone N-Acetyl Amino Glucuronide beta-glucuronidase
   H2O + Tolcapone N-Acetyl Amino Glucuronide -> D-glucuronate + Tolcapone N-Acetyl Amino Metabolite  (cytosol)
   Genes: 1005539.3.2083_56.peg or 1005539.3.2084_56.peg

178. Tolcapone Amine Glucuronide beta-glucuronidase
   H2O + Tolcapone Amine Glucuronide -> D-glucuronate + Tolcapone Amine Derivative  (cytosol)
   Genes: 1005539.3.2083_56.peg or 1005539.3.2084_56.peg

179. Tolcapone 3-Beta-D-Glucuronide beta-glucuronidase
   H2O + Tolcapone 3-Beta-D-Glucuronide -> D-glucuronate + Tolcapone  (cytosol)
   Genes: 1005539.3.2083_56.peg or 1005539.3.2084_56.peg

180. Tempol 1-O-Glucuronide And 4-O-Glucoside beta-glucuronidase
   H2O + Tempol 1-O-Glucuronide And 4-O-Glucoside -> D-glucuronate + H+ + Tempol 4-O-Glucoside  (cytosol)
   Genes: 1005539.3.2083_56.peg or 1005539.3.2084_56.peg

181. Tempol 4-O-Glucuronide beta-glucuronidase
   H2O + Tempol 4-O-Glucuronide -> D-glucuronate + H+ + Tempol Hydroxylamine  (cytosol)
   Genes: 1005539.3.2083_56.peg or 1005539.3.2084_56.peg

182. thiomethyl-sulphoxide-acetaminophen-glucuronide beta-glucuronidase
   H2O + thiomethyl-sulphoxide-acetaminophen-glucuronide -> D-glucuronate + thiomethyl-sulphoxide-conjugate-acetaminophen  (cytosol)
   Genes: 1005539.3.2083_56.peg or 1005539.3.2084_56.peg

183. Eltrombopag M3 (Glucuronide Conjugate) beta-glucuronidase
   2 S-Adenosyl-L-homocysteine + Eltrombopag M3 (Glucuronide Conjugate) + 4 H+ + 2 NADH -> 2 S-Adenosyl-L-methionine + D-glucuronate + 2 NAD+ + Sb-611855 (Intermediate Of M3)  (cytosol)
   Genes: 1005539.3.2083_56.peg or 1005539.3.2084_56.peg

184. glucuronide-conjugate of 3-methoxy-acetaminophen beta-glucuronidase
   S-Adenosyl-L-methionine + glucuronide-conjugate of 3-methoxy-acetaminophen + H2O -> 3-methoxy-acetaminophen + S-Adenosyl-L-homocysteine + D-glucuronate + H+  (cytosol)
   Genes: 1005539.3.2083_56.peg or 1005539.3.2084_56.peg

Genes: 1005539.3.2083_56.peg, 1005539.3.2084_56.peg, 1005539.3.1900_48.peg, 1005539.3.1901_48.peg, 1005539.3.371.peg